2,3-trans-flavanols biosynthesis in an organism or community that the file does not name
Subsystem of Soybean_GSMM (LucianaMartins26/DielModels), a genome-scale metabolic model of an organism or community that the file does not name. It holds 3 reactions and 2 genes.
The model file names no subsystems; reactions are grouped by the subsystem or pathway that their identifiers have in BiGG, VMH, KEGG or MetaCyc, so a group may be only a fragment of its pathway.

- leucopelargonidin + NADPH + H+ => afzelechin + NADP+ + H2O in the cytosol. (2R,3S)-catechin:NADP+ 4-oxidoreductase, no gene assigned.
- leucocyanidin + NADPH + H+ => (+)-catechin + NADP+ + H2O in the cytosol. (2R,3S)-catechin:NADP+ 4-oxidoreductase, encoded by GN7V-51618 or GN7V-51143.
- leucodelphinidin + NADPH + H+ => gallocatechin + NADP+ + H2O in the cytosol. (2R,3S)-catechin:NADP+ 4-oxidoreductase, no gene assigned.